Model Exported from COBRA Toolbox (hongzhonglu/yeast_GEM_multi_omics_analysis): Valine, leucine and isoleucine metabolism
Organism: Saccharomyces cerevisiae S288C
22 reactions and 11 genes.

reaction | equation | compartment | EC | gene rule | PMID
r_0016: 2-aceto-2-hydroxybutanoate synthase | 2-oxobutanoate + H+ + pyruvate → (S)-2-acetyl-2-hydroxybutanoate + CO2 | cytoplasm | - | (ILV6 and ILV2) or ILV2 | -
r_0669: ketol-acid reductoisomerase (2-aceto-2-hydroxybutanoate) | (S)-2-acetyl-2-hydroxybutanoate + H+ + NADPH → (2R,3R)-2,3-dihydroxy-3-methylpentanoate + NADP(+) | cytoplasm | - | ILV5 | -
r_0353: dihydroxy-acid dehydratase (2,3-dihydroxy-3-methylpentanoate) | (2R,3R)-2,3-dihydroxy-3-methylpentanoate → (S)-3-methyl-2-oxopentanoate + H2O | cytoplasm | - | ILV3 | -
r_0664: isoleucine transaminase | 2-oxoglutarate + L-isoleucine ⇌ (S)-3-methyl-2-oxopentanoate + L-glutamate | cytoplasm | - | BAT1 | -
r_0700: leucine transaminase | 2-oxoglutarate + L-leucine ⇌ 4-methyl-2-oxopentanoate + L-glutamate | cytoplasm | - | BAT1 | -
r_1088: valine transaminase, mitochondiral | 2-oxoglutarate + L-valine ⇌ 3-methyl-2-oxobutanoate + L-glutamate | cytoplasm | - | BAT1 | -
r_0025: 2-isopropylmalate synthase | 3-methyl-2-oxobutanoate + acetyl-CoA + H2O → 2-isopropylmalate + CoA + H+ | cytoplasm | - | LEU4 | -
r_0030: 2-oxo-4-methyl-3-carboxypentanoate decarboxylation | (2S)-2-isopropyl-3-oxosuccinate + H+ → 4-methyl-2-oxopentanoate + CO2 | cytoplasm | - | - | -
r_0060: 3-isopropylmalate dehydratase | (2R,3S)-3-isopropylmalate ⇌ 2-isopropylmaleic acid + H2O | cytoplasm | - | LEU1 | -
r_0023: 2-isopropylmalate hydratase | 2-isopropylmaleic acid + H2O ⇌ 2-isopropylmalate | cytoplasm | - | LEU1 | -
r_0061: 3-isopropylmalate dehydrogenase | (2R,3S)-3-isopropylmalate + NAD → (2S)-2-isopropyl-3-oxosuccinate + H+ + NADH | cytoplasm | - | LEU2 | -
r_0029: 2-oxo-4-methyl-3-carboxypentanoate decarboxylation | (2S)-2-isopropyl-3-oxosuccinate + H+ → 4-methyl-2-oxopentanoate + CO2 | cytoplasm | - | - | -
r_0699: leucine transaminase | 2-oxoglutarate + L-leucine ⇌ 4-methyl-2-oxopentanoate + L-glutamate | cytoplasm | - | BAT2 | -
r_0663: isoleucine transaminase | 2-oxoglutarate + L-isoleucine ⇌ (S)-3-methyl-2-oxopentanoate + L-glutamate | cytoplasm | - | BAT2 | -
r_1087: valine transaminase | 2-oxoglutarate + L-valine ⇌ 3-methyl-2-oxobutanoate + L-glutamate | cytoplasm | - | BAT2 | -
r_0024: 2-isopropylmalate synthase | 3-methyl-2-oxobutanoate + acetyl-CoA + H2O → 2-isopropylmalate + CoA + H+ | cytoplasm | - | LEU4 or LEU9 | -
r_0097: acetolactate synthase | H+ + 2 pyruvate → 2-acetyllactic acid + CO2 | cytoplasm | - | (ILV6 and ILV2) or ILV2 | -
r_0096: acetohydroxy acid isomeroreductase | 2-acetyllactic acid + H+ + NADPH → (R)-2,3-dihydroxy-3-methylbutanoate + NADP(+) | cytoplasm | - | ILV5 | -
r_0352: dihydroxy-acid dehydratase (2,3-dihydroxy-3-methylbutanoate) | (R)-2,3-dihydroxy-3-methylbutanoate → 3-methyl-2-oxobutanoate + H2O | cytoplasm | - | ILV3 | -
r_4223: 3-Hydroxy-2-methylpropanoyl-CoA hydrolase | H2O + 3-hydroxy-2-methylpropanoyl-CoA → CoA + H+ + 3-hydroxy-2-methylpropanoate | cytoplasm | - | EHD3 | -
r_4581: (2R,3S)-3-methylmalate:NAD+ oxidoreductase | NAD + (2R,3S)-3-methylmalate → 2-oxobutanoate + CO2 + NADH | cytoplasm | - | - | -
r_4762: (S)-3-hydroxyisobutyryl-CoA hydrolase | H2O + 3-hydroxyisobutyryl-CoA ⇌ CoA + H+ + 3-hydroxyisobutyrate | cytoplasm | - | EHD3 | -

Genes: ILV6, ILV2, LEU1, LEU4, LEU9, LEU2, ILV5, ILV3, BAT2, BAT1, EHD3